Model Exported from COBRA Toolbox (emilpaulitz/PCM): MetaCyc:Rubisco shunt
Organism: an organism or community that the file does not name
8 reactions and 25 genes.

1. 2-phospho-D-glycerate hydro-lyase (phosphoenolpyruvate-forming), EC 4.2.1.11
   2-Phosphoglycerate ⇌ H2O, water + Phosphoenolpyruvate  (chloroplast)
   Genes: IHE45_09G039200 or lcl_JAFBII010000009.1_prot_KAH7672202.1_568 or lcl_JAFBII010000009.1_prot_KAH7672203.1_569

2. RuBisCO, EC 4.1.1.39
   H2O, water + CO2, carbon dioxide + Ribulose 1,5-bisphosphate → 2 H+, proton + 2 3-Phosphoglycerate + rubisco carboxylation/oxygenation constraint  (chloroplast)
   Genes: (rbcL_GeneID:38328331_ribulose and At1g67090) or (rbcL_GeneID:38328331_ribulose and At5g38410) or (rbcL_GeneID:38328331_ribulose and At5g38420) or (rbcL_GeneID:38328331_ribulose and At5g38430)

3. D-Fructose 6-phosphate:D-glyceraldehyde-3-phosphate glycolaldehyde transferase, EC 2.2.1.1
   D-Fructose 6-phosphate + Glyceraldehyde 3-phosphate ⇌ 2 H+, proton + Xylulose 5-phosphate + Erythrose 4-phosphate  (chloroplast)
   Genes: IHE45_01G072000 or IHE45_11G004000 or IHE45_14G041300 or lcl_JAFBII010000001.1_prot_KAH7692521.1_1070 or lcl_JAFBII010000011.1_prot_KAH7668321.1_70 or lcl_JAFBII010000014.1_prot_KAH7663253.1_636

4. sedoheptulose-7-phosphate:D-glyceraldehyde-3-phosphate glyceronetransferase, EC 2.2.1.2
   2 H+, proton + Glyceraldehyde 3-phosphate + Sedoheptulose 7-phosphate ⇌ D-Fructose 6-phosphate + Erythrose 4-phosphate  (chloroplast)
   Genes: IHE45_10G005200

5. Pyr kinase, EC 2.7.1.40
   Adenosine 5-diphosphate + Phosphoenolpyruvate + H+, proton → Adenosine 5-triphosphate + Pyruvate  (chloroplast)
   Genes: (At1g32440 and lcl_JAFBII010000015.1_prot_KAH7661404.1_851) or (lcl_JAFBII010000015.1_prot_KAH7661404.1_851 and At5g52920)

6. Ru5P kinase, EC 2.7.1.19
   Adenosine 5-triphosphate + Ribulose 5-phosphate → Adenosine 5-diphosphate + H+, proton + Ribulose 1,5-bisphosphate  (chloroplast)
   Genes: lcl_JAFBII010000004.1_prot_KAH7687255.1_2484

7. D-Ribulose-5-phosphate 3-epimerase, EC 5.1.3.1
   Ribulose 5-phosphate ⇌ Xylulose 5-phosphate  (chloroplast)
   Genes: IHE45_12G015500 or lcl_JAFBII010000012.1_prot_KAH7666731.1_233 or lcl_JAFBII010000012.1_prot_KAH7666732.1_235 or lcl_JAFBII010000012.1_prot_KAH7666733.1_234

8. D-phosphoglycerate 2,3-phosphomutase, EC 5.4.2.11, 5.4.2.12
   2-Phosphoglycerate ⇌ 3-Phosphoglycerate  (chloroplast)
   Genes: IHE45_05G210000 or IHE45_05G211200